One subsystem of Antarctobacter_heliothermus (AuReMe/HoloInteract), a genome-scale metabolic model of Antarctobacter heliothermus: 3 reactions.
The model file names no subsystems; reactions are grouped by the subsystem or pathway that their identifiers have in BiGG, VMH, KEGG or MetaCyc, so a group may be only a fragment of its pathway.

1. RXN-12862
   dehydroascorbate + H2O + H+ -> dehydroascorbate (bicyclic form)  (cytosol)

2. dehydroascorbate hydrolase
   dehydroascorbate (bicyclic form) -> 2,3-didehydro-L-gulonate + H+  (cytosol)

3. L-Ascorbate:hydrogen-peroxide oxidoreductase
   2 L-ascorbate + hydrogen peroxide -> L-ascorbate + dehydroascorbate + 2 H2O  (cytosol)

Subsystem: L-ascorbate degradation V